One subsystem of SRR9205933.asm1 (Gibbons-Lab/2021_microbiome_course_data), a genome-scale metabolic model of an organism or community that the file does not name: 3 reactions and 2 genes.
The model file names no subsystems; reactions are grouped by the subsystem or pathway that their identifiers have in BiGG, VMH, KEGG or MetaCyc, so a group may be only a fragment of its pathway.

- Chorismate + Ammonium -> Anthranilate + H2O + H+ + Pyruvate in the cytosol. Anthranilate synthase 2 (EC 4.1.3.27), encoded by k141_31_17 or k141_31_18 or (k141_31_17 and k141_31_18).
- Pyrroloquinoline-quinone + Shikimate <-> 3-Dehydroshikimate + Reduced pyrroloquinoline-quinone in the cytosol. QSDH, no gene assigned.
- 3-Dehydroshikimate + H+ + NADH -> NAD+ + Shikimate in the cytosol. SKDH_1, no gene assigned.

Genes: k141_31_17, k141_31_18

Subsystem: Phenylalanine, tyrosine and tryptophan biosynthesis